One subsystem of Model Exported from COBRA Toolbox (CarolinSchulte/bacteroid-metabolism), a genome-scale metabolic model of an organism or community that the file does not name: 5 reactions and 4 genes.

1. phosphoribosylaminoimidazolecarboxamide formyltransferase, EC 2.1.2.3
   10-Formyltetrahydrofolate + AICAR ⇌ Tetrahydrofolate + FAICAR  (cytosol_0)
   Genes: RL_RS24295
   Note: Insertions in purH cause growth defects on minimal media according to Wheatley et al. 2017

2. IMP cyclohydrolase, EC 3.5.4.10
   H2O + IMP ⇌ FAICAR  (cytosol_0)
   Genes: RL_RS24295
   Note: Insertions in purH cause growth defects on minimal media according to Wheatley et al. 2017

3. adenylosuccinate synthetase, EC 6.3.4.4
   ATP + L-Aspartate + IMP → ADP + Phosphate + 2 H+ + Adenylosuccinate  (cytosol_0)
   Genes: RL_RS19430
   Note: PurA detected in bacteroid proteome; insertions cause growth defects on minimal media according to Wheatley et al. 2017

4. adenylosuccinate lyase, EC 4.3.2.2
   Adenylosuccinate ⇌ AMP + Fumarate  (cytosol_0)
   Genes: RL_RS13410
   Note: PurB detected in bacteroid proteome; gene essential for growth on minimal media according to Wheatley et al. 2017

5. adenylate kinase: AMP, EC 2.7.4.3
   ATP + AMP ⇌ 2 ADP  (cytosol_0)
   Genes: RL_RS09350
   Note: Adk1 detected in bacteroid proteome; gene essential for growth on minimal media according to Wheatley et al. 2017

Genes: RL_RS24295, RL_RS19430, RL_RS13410, RL_RS09350

Subsystem: Purine metabolism